One subsystem of EMBL GEMs Streptomyces tsukubensis NRRL18488, a genome-scale metabolic model of Streptomyces tsukubensis NRRL18488: 8 reactions and 10 genes.
The model file names no subsystems; reactions are grouped by the subsystem or pathway that their identifiers have in BiGG, VMH, KEGG or MetaCyc, so a group may be only a fragment of its pathway.

- Agmatine + H2O => H+ + Ammonium + N-Carbamoylputrescine in the cytosol. Agmatine deaminase (EC 3.5.3.12), encoded by WP_006344939.1.
- 2 H+ + 2 H2O + N-Carbamoylputrescine => Bicarbonate + Ammonium + Putrescine in the cytosol. N-carbamoylputrescine amidohydrolase, encoded by B7R87_RS28165.
- Allantoin + H2O => Allantoate + H+ in the cytosol. Allantoinase (EC 3.5.2.5), encoded by B7R87_RS29920 or allB or B7R87_RS12640 or B7R87_RS12075.
- CO2 + 5,10-Methylenetetrahydrofolate + Nicotinamide adenine dinucleotide - reduced + Ammonium => Glycine + Nicotinamide adenine dinucleotide + 5,6,7,8-Tetrahydrofolate in the cytosol. GLYCL 2 (EC 2.1.2.10), encoded by gcvT.
- CO2 + H2O <=> Carbonic acid in the cytosol. Carboxylic acid dissociation, encoded by B7R87_RS17940 or B7R87_RS09660 or WP_045853007.1.
- Ubiquinol-8 [cytosol] + Nitrate [periplasm] => Ubiquinone-8 [cytosol] + H2O [periplasm] + Nitrite [periplasm]. Nitrate reductase (Ubiquinol-8), no gene assigned.
- 3 Ubiquinol-8 [cytosol] + 2 H+ [periplasm] + Nitrite [periplasm] => 3 Ubiquinone-8 [cytosol] + 2 H2O [periplasm] + Ammonium [periplasm]. Nitrite Reductase (Ubiquinole-8, periplasm), no gene assigned.
- 2 H+ + H2O + (-)-Ureidoglycolate => CO2 + Glyoxylate + 2 Ammonium in the cytosol. Ureidoglycolate hydrolase (EC 3.5.3.19), no gene assigned.

Subsystem: Nitrogen metabolism